Cardiolipin Biosynthesis CL(i-12:0/15:0/a-17:0/a-17:0) (SMP0232482)

Organism: Homo sapiens
Category: Metabolite Pathway / Metabolic

Summary
Cardiolipin (CL) is an important component of the inner mitochondrial membrane where it constitutes about 20% of the total lipid composition. It is essential for the optimal function of numerous enzymes that are involved in mitochondrial energy metabolism (Wikipedia). Cardiolipin biosynthesis occurs mainly in the mitochondria, but there also exists an alternative synthesis route for CDP-diacylglycerol that takes place in the endoplasmic reticulum. This second route may supplement this pathway. All membrane-localized enzymes are coloured dark green in the image. First, dihydroxyacetone phosphate (or glycerone phosphate) from glycolysis is used by the cytosolic enzyme glycerol-3-phosphate dehydrogenase [NAD(+)] to synthesize sn-glycerol 3-phosphate. Second, the mitochondrial outer membrane enzyme glycerol-3-phosphate acyltransferase esterifies an acyl-group to the sn-1 position of sn-glycerol 3-phosphate to form 1-acyl-sn-glycerol 3-phosphate (lysophosphatidic acid or LPA). Third, the enzyme 1-acyl-sn-glycerol-3-phosphate acyltransferase converts LPA into phosphatidic acid (PA or 1,2-diacyl-sn-glycerol 3-phosphate) by esterifying an acyl-group to the sn-2 position of the glycerol backbone. PA is then transferred to the inner mitochondrial membrane to continue cardiolipin synthesis. Fourth, magnesium-dependent phosphatidate cytidylyltransferase catalyzes the conversion of PA into CDP-diacylglycerol. Fifth, CDP-diacylglycerol--glycerol-3-phosphate 3-phosphatidyltransferase synthesizes phosphatidylglycerophosphate (PGP). Sixth, phosphatidylglycerophosphatase and protein-tyrosine phosphatase dephosphorylates PGP to form phosphatidylglycerol (PG). Last, cardiolipin synthase catalyzes the synthesis of cardiolipin by transferring a phosphatidyl group from a second CDP-diacylglycerol to PG. It requires a divalent metal cation cofactor.

Proteins
Glycerol-3-phosphate dehydrogenase [NAD(+)], cytoplasmic (GPD1, P21695); 1-Acyl-sn-glycerol-3-phosphate acyltransferase epsilon (AGPAT5, Q9NUQ2); Phosphatidate cytidylyltransferase 2 (CDS2, O95674); CDP-diacylglycerol--glycerol-3-phosphate 3-phosphatidyltransferase, mitochondrial (PGS1, Q32NB8); Phosphatidylglycerophosphatase and protein-tyrosine phosphatase 1 (PTPMT1, Q8WUK0); Cardiolipin synthase (CRLS1, Q9UJA2); Glycerol-3-phosphate acyltransferase

Genes in the diagram
GPAM

Metabolites
CDP-DG(a-17:0/a-17:0); Coenzyme A; Cytidine monophosphate; Cytidine triphosphate; Dihydroxyacetone phosphate; Glycerol 3-phosphate; Hydrogen Ion; Isododecanoyl-CoA; LysoPA(i-12:0/0:0); NAD; NADH; Pentadecanoyl-CoA; PG(16:0/16:0); Phosphate; Pyrophosphate; Water

Reactions among these elements
1. Dihydroxyacetone phosphate + NADH => Glycerol 3-phosphate + NAD; catalysed by Glycerol-3-phosphate dehydrogenase [NAD(+)], cytoplasmic (GPD1)
2. Isododecanoyl-CoA + Glycerol 3-phosphate => Coenzyme A + LysoPA(i-12:0/0:0); catalysed by Glycerol-3-phosphate acyltransferase (GPAM)

References
PMID 16678169, PMID 21173190, PMID 22409430, PMID 16460752, PMID 24549054, PMID 7772607, PMID 14702039, PMID 17974005